Glutamate metabolism in an organism or community that the file does not name
Subsystem of SRR9220613.asm1 (Gibbons-Lab/2021_microbiome_course_data), a genome-scale metabolic model of an organism or community that the file does not name. It holds 9 reactions and 19 genes.
The model file names no subsystems; reactions are grouped by the subsystem or pathway that their identifiers have in BiGG, VMH, KEGG or MetaCyc, so a group may be only a fragment of its pathway.

1. Glutaminase, EC 1.4.1.13, 1.4.7.1, 3.5.1.2, 3.5.1.38, 4.3.3.6, 6.3.4.2, 6.3.5.2, 6.3.5.4, 6.3.5.5
   L-Glutamine + H2O → L-Glutamate + Ammonium  (periplasm)
   Genes: k141_22_278 or k141_39_191
   Rhea 15889, 15890; KEGG R00256; MetaNetX MNXR100030

2. UDP N acetylglucosamine diphosphorylase, EC 2.7.7.23
   N-Acetyl-D-glucosamine 1-phosphate + H+ + UTP ⇌ Diphosphate + UDP-N-acetyl-D-galactosamine  (cytosol)
   Genes: k141_36_434
   MetaNetX MNXR105047

3. Glutamine synthetase, EC 6.3.1.2
   ATP + L-Glutamate + Ammonium → ADP + L-Glutamine + H+ + Phosphate  (cytosol)
   Genes: k141_23_133
   Rhea 16169, 16170; KEGG R00253; MetaNetX MNXR100024

4. Glutaminase, EC 1.4.1.13, 1.4.7.1, 3.5.1.2, 3.5.1.38, 4.3.3.6, 6.3.4.2, 6.3.5.2, 6.3.5.4, 6.3.5.5
   L-Glutamine + H2O → L-Glutamate + Ammonium  (cytosol)
   Genes: k141_14_37 or k141_18_299 or k141_21_110 or k141_21_80 or k141_22_278 or k141_22_361 or k141_22_362 or k141_9_43
   Rhea 15889, 15890; KEGG R00256; MetaNetX MNXR100030

5. Glutamate Decarboxylase, EC 4.1.1.15
   L-Glutamate + H+ → 4-Aminobutanoate + CO2  (cytosol)
   Genes: k141_22_294
   Rhea 17785, 17786; KEGG R00261; MetaNetX MNXR95942

6. Glutamate dehydrogenase  NAD, EC 1.4.1.2, 1.4.1.3, 1.4.1.4
   L-Glutamate + H2O + NAD+ ⇌ 2-Oxoglutarate + H+ + NADH + Ammonium  (cytosol)
   Genes: k141_39_186
   Rhea 15133, 15134; KEGG R00243; MetaNetX MNXR100085

7. Glutamate dehydrogenase (NADP), EC 1.4.1.13, 1.4.1.3, 1.4.1.4
   L-Glutamate + H2O + NADP+ ⇌ 2-Oxoglutarate + H+ + NADPH + Ammonium  (cytosol)
   Genes: k141_39_186 or (k141_22_55 and k141_22_56)
   Rhea 11612, 11613; KEGG R00248; MetaNetX MNXR100086

8. Glutamate synthase  NADH2, EC 1.4.1.14
   2-Oxoglutarate + L-Glutamine + H+ + NADH → 2 L-Glutamate + NAD+  (cytosol)
   Genes: k141_21_110 or k141_21_288 or k141_22_56 or (k141_22_55 and k141_22_56) or (k141_22_56 and k141_30_684 and k141_36_28)
   Rhea 13753, 13754; KEGG R00093; MetaNetX MNXR100289

9. Glutamate synthase (NADPH), EC 1.4.1.13
   2-Oxoglutarate + L-Glutamine + H+ + NADPH → 2 L-Glutamate + NADP+  (cytosol)
   Genes: k141_21_110 or k141_21_288 or k141_22_55 or k141_22_56 or (k141_22_55 and k141_22_56) or (k141_22_56 and k141_30_468)
   Rhea 15501, 15502; KEGG R00114; MetaNetX MNXR100291